Phosphatidylethanolamine Biosynthesis PE(18:0/18:1(9Z)) (SMP0015207, PW016079)

Organism: Homo sapiens
Category: Metabolite Pathway / Metabolic

Description
Phosphatidylethanolamines (PE) are a class of phospholipids that incorporate a phosphoric acid headgroup into a diacylglycerol backbone. They are the second most abundant phospholipid in eukaryotic cell membranes, and contrary to phosphatidylcholine, it is concentrated with phosphatidylserine in the cell membrane's inner leaflet. In Homo sapiens, there exist two phosphatidylethanolamine biosynthesis pathways. In the visualization, all enzymes that are dark green in colour are membrane-localized. The first pathway synthesizes phosphatidylethanolamine from ethanolamine via the Kennedy pathway. First, the cytosol-localized enzyme choline/ethanolamine kinase catalyzes the conversion of choline into phosphocholine. Second, choline-phosphate cytidylyltransferase, localized to the endoplasmic reticulum membrane, catalyzes the conversion of phosphocholine to CDP-choline. Last, choline/ethanolaminephosphotransferase catalyzes phosphatidylcholine biosynthesis from CDP-choline. It requires either magnesium or manganese ions as cofactors. Phosphatidylethanolamine is also synthesized from phosphatidylserine at the mitochondrial inner membrane by phosphatidylserine decarboxylase. Phosphatidylserine, itself, is synthesized using a base-exchange reaction with phosphatidylcholine. This reaction is catalyzed by phosphatidylserine synthase which is located in the endoplasmic reticulum membrane.

Reactions
1. PC(18:0/18:1(9Z)) + L-Serine => PS(18:0/18:1(9Z)) + Choline; catalysed by Phosphatidylserine synthase 1 (PTDSS1); EC 2.7.8.-
2. PS(18:0/18:1(9Z)) => PE(18:0/18:1(9Z)) + Carbon dioxide; catalysed by Phosphatidylserine decarboxylase proenzyme (PISD)
3. Ethanolamine + Adenosine triphosphate => Adenosine diphosphate + Hydrogen Ion + O-Phosphoethanolamine; catalysed by Choline kinase alpha (CHKA); EC 2.7.1.82
4. Cytidine triphosphate + O-Phosphoethanolamine => CDP-Ethanolamine + Pyrophosphate; catalysed by Ethanolamine-phosphate cytidylyltransferase (PCYT2); EC 2.7.7.14
5. DG(18:0/18:1(9Z)/0:0) + CDP-Ethanolamine => Cytidine monophosphate + PE(18:0/18:1(9Z)); catalysed by Choline/ethanolaminephosphotransferase 1 (CEPT1)

Linked pathways
Phosphatidylcholine Biosynthesis via PC(18:0/18:1(9Z))

Proteins
Phosphatidylserine synthase 1 (PTDSS1, P48651); Phosphatidylserine decarboxylase proenzyme (PISD, Q9UG56); Ethanolamine-phosphate cytidylyltransferase (PCYT2, Q99447); Choline/ethanolaminephosphotransferase 1 (CEPT1, Q9Y6K0); Choline kinase alpha (CHKA, P35790)

Metabolites
Adenosine diphosphate; Adenosine triphosphate; CDP-Ethanolamine; Carbon dioxide; Choline; Cytidine monophosphate; Cytidine triphosphate; DG(18:0/18:1(9Z)/0:0); Ethanolamine; Hydrogen Ion; L-Serine; O-Phosphoethanolamine; PC(18:0/18:1(9Z)); PE(18:0/18:1(9Z)); PS(18:0/18:1(9Z)); Pyrophosphate

References
PMID 22791820, PMID 10893425, PMID 19915674, PMID 1618328, PMID 16554811, PMID 15489334, PMID 9083101, PMID 14702039